Path2Models BMID000000142141: One carbon pool by folate
Organism: Klebsiella pneumoniae subsp. pneumoniae 1084
26 reactions and 19 genes.
The model assigns no subsystems; reactions are grouped by the KEGG pathway of their KEGG reaction, so a group may be only a fragment of its pathway. Arrows are two-way because the pipeline did not curate directions.

1. 5,10-Methylenetetrahydrofolate:dUMP C-methyltransferase (MNXR5095_i), EC 2.1.1.45
   (6R)-5,10-methylenetetrahydrofolate + dUMP <=> dTMP + dihydrofolate(2-)  (intracellular)
   Genes: A79E_0874

2. 5,6,7,8-tetrahydrofolate:NAD+ oxidoreductase (MNXR14705_i), EC 1.5.1.3
   H(+) + NADH(2-) + dihydrofolate(2-) <=> (6S)-5,6,7,8-tetrahydrofolate + NAD(+)  (intracellular)
   Genes: A79E_2714 or A79E_4256

3. dihydrofolate:NAD+ oxidoreductase (MNXR14999_i), EC 1.5.1.3
   H(+) + NADH(2-) + folate <=> dihydrofolate(2-) + NAD(+)  (intracellular)
   Genes: A79E_4256

4. 5,6,7,8-tetrahydrofolate:NADP+ oxidoreductase (MNXR1561_i), EC 1.5.1.3
   H(+) + dihydrofolate(2-) + NADPH <=> NADP(+) + (6S)-5,6,7,8-tetrahydrofolate  (intracellular)
   Genes: A79E_2714 or A79E_4256

5. dihydrofolate:NADP+ oxidoreductase (MNXR2269_i), EC 1.5.1.3
   H(+) + NADPH + folate <=> dihydrofolate(2-) + NADP(+)  (intracellular)
   Genes: A79E_4256

6. 5-methyltetrahydrofolate:NADP+ oxidoreductase (MNXR3645_i), EC 1.5.1.20, 1.7.99.5
   H(+) + (6R)-5,10-methylenetetrahydrofolate + NADPH <=> 5-methyltetrahydrofolate(2-) + NADP(+)  (intracellular)
   Genes: A79E_4949

7. 5-Methyltetrahydrofolate:L-homocysteine S-methyltransferase (MNXR3495_i), EC 2.1.1.13, 2.1.1.14
   L-methionine zwitterion + (6S)-5,6,7,8-tetrahydrofolate <=> homocysteine zwitterion + 5-methyltetrahydrofolate(2-)  (intracellular)
   Genes: A79E_4786 or A79E_2088 or A79E_2618 or A79E_3975 or A79E_4863

8. 5-methyltetrahydrofolate:NAD+ oxidoreductase (MNXR3644_i), EC 1.5.1.20
   H(+) + NADH(2-) + (6R)-5,10-methylenetetrahydrofolate <=> 5-methyltetrahydrofolate(2-) + NAD(+)  (intracellular)
   Genes: A79E_4949

9. 5-methyltetrahydrofolate:ferredoxin oxidoreductase (MNXR8683_i), EC 1.5.7.1
   2 H(+) + 2 reduced ferredoxin + (6R)-5,10-methylenetetrahydrofolate <=> 2 oxidized ferredoxin + 5-methyltetrahydrofolate(2-)  (intracellular)
   Genes: A79E_4949

10. 5,6,7,8-tetrahydrofolate:NAD+ oxidoreductase (MNXR14706_i), EC 1.5.1.3
   2 H(+) + 2 NADH(2-) + folate <=> (6S)-5,6,7,8-tetrahydrofolate + 2 NAD(+)  (intracellular)
   Genes: A79E_4256

11. 5,10-methylenetetrahydrofolate:NAD+ oxidoreductase (MNXR3643_i), EC 1.5.1.15, 1.5.1.5
   (6R)-5,10-methylenetetrahydrofolate + NAD(+) <=> NADH(2-) + (6R)-5,10-methenyltetrahydrofolate  (intracellular)
   Genes: A79E_3775

12. R04326 (MNXR15637_i), EC 2.1.2.2
   H2O + N(1)-(5-phospho-D-ribosyl)glycinamide(1-) + (6R)-5,10-methenyltetrahydrofolate <=> 2 H(+) + N(2)-formyl-N(1)-(5-phospho-D-ribosyl)glycinamide(2-) + (6S)-5,6,7,8-tetrahydrofolate  (intracellular)
   Genes: A79E_1274 or A79E_1869

13. 10-Formyltetrahydrofolate:5'-phosphoribosylglycinamide formyltransferase (MNXR2551_i), EC 2.1.2.2
   H(+) + N(2)-formyl-N(1)-(5-phospho-D-ribosyl)glycinamide(2-) + (6S)-5,6,7,8-tetrahydrofolate <=> 10-formyltetrahydrofolate(2-) + N(1)-(5-phospho-D-ribosyl)glycinamide(1-)  (intracellular)
   Genes: A79E_1274 or A79E_1869 or A79E_4798

14. 10-Formyltetrahydrofolate:5'-phosphoribosyl-5-amino-4-imidazolecarboxamide formyltransferase (MNXR588_i), EC 2.1.2.3
   10-formyltetrahydrofolate(2-) + 5-amino-1-(5-phospho-D-ribosyl)imidazole-4-carboxamide(2-) <=> 5-formamido-1-(5-phospho-D-ribosyl)imidazole-4-carboxamide(2-) + (6S)-5,6,7,8-tetrahydrofolate  (intracellular)
   Genes: A79E_4798 or A79E_1274 or A79E_1869

15. 5,10-Methylenetetrahydrofolate:glycine hydroxymethyltransferase (MNXR2619_i), EC 2.1.2.1
   (6R)-5,10-methylenetetrahydrofolate + H2O + glycine <=> L-serine + (6S)-5,6,7,8-tetrahydrofolate  (intracellular)
   Genes: A79E_1226 or A79E_0766

16. S-aminomethyldihydrolipoylprotein:(6S)-tetrahydrofolate aminomethyltransferase (ammonia-forming) (MNXR55550_i), EC 2.1.2.10
   NH4(+) + dihydrolipoylprotein + (6R)-5,10-methylenetetrahydrofolate <=> (6S)-5,6,7,8-tetrahydrofolate + S(8)-aminomethyldihydrolipoylprotein  (intracellular)
   Genes: A79E_0766 or A79E_1226

17. 10-Formyltetrahydrofolate amidohydrolase (MNXR2317_i), EC 3.5.1.10
   H2O + 10-formyltetrahydrofolate(2-) <=> H(+) + formate + (6S)-5,6,7,8-tetrahydrofolate  (intracellular)
   Genes: A79E_2031

18. Formate:tetrahydrofolate ligase (ADP-forming) (MNXR2319_i), EC 3.5.4.9, 6.3.4.3
   ATP + formate + (6S)-5,6,7,8-tetrahydrofolate <=> 10-formyltetrahydrofolate(2-) + ADP + phosphate  (intracellular)
   Genes: A79E_1274 or A79E_1869 or A79E_4798

19. 5,10-Methenyltetrahydrofolate 5-hydrolase (decyclizing) (MNXR3641_i), EC 3.5.4.9, 6.3.4.3
   H2O + (6R)-5,10-methenyltetrahydrofolate <=> H(+) + 10-formyltetrahydrofolate(2-)  (intracellular)
   Genes: A79E_3775

20. 10-Formyltetrahydrofolate:L-methionyl-tRNA N-formyltransferase (MNXR55425_i), EC 2.1.2.9
   (6S)-5,6,7,8-tetrahydrofolate + N-formylmethionyl-tRNA(fMet) <=> 10-formyltetrahydrofolate(2-) + Met-tRNA(Met)  (intracellular)
   Genes: A79E_0423

21. 5,6,7,8-tetrahydrofolate:NADP+ oxidoreductase (MNXR14707_i), EC 1.5.1.3
   2 H(+) + 2 NADPH + folate <=> 2 NADP(+) + (6S)-5,6,7,8-tetrahydrofolate  (intracellular)
   Genes: A79E_4256

22. 5,10-methylenetetrahydrofolate:NADP+ oxidoreductase (MNXR3642_i), EC 1.5.1.5
   (6R)-5,10-methylenetetrahydrofolate + NADP(+) <=> (6R)-5,10-methenyltetrahydrofolate + NADPH  (intracellular)
   Genes: A79E_3775

23. 5-Formyltetrahydrofolate cyclo-ligase (ADP-forming) (MNXR55443_i), EC 6.3.3.2
   H(+) + ATP + 5-Formyltetrahydrofolate <=> H(+) + (6R)-5,10-methenyltetrahydrofolate + ADP + phosphate  (intracellular)
   Genes: A79E_0760

24. S-Aminomethyldihydrolipoylprotein:(6S)-tetrahydrofolate aminomethyltransferase (ammonia-forming) (MNXR55428_i), EC 2.1.2.10
   H2O + (6R)-5,10-methenyltetrahydrofolate <=> H(+) + 5-Formyltetrahydrofolate  (intracellular)
   Genes: A79E_0766

25. 5-Formiminotetrahydrofolate:L-glutamate N-formiminotransferase (MNXR32839_i), EC 2.1.2.5, 4.3.1.4
   L-glutamate + 5-formimidoyltetrahydrofolate(2-) <=> N-formimidoyl-L-glutamate(1-) + (6S)-5,6,7,8-tetrahydrofolate  (intracellular)
   Genes: A79E_3448

26. 5,10-Methylenetetrahydrofolate:D-alanine 2-hydroxymethyltransferase (MNXR14750_i), EC 2.1.2.7
   D-alanine zwitterion + (6R)-5,10-methylenetetrahydrofolate + H2O <=> 2-methylserine zwitterion + (6S)-5,6,7,8-tetrahydrofolate  (intracellular)
   Genes: A79E_0766 or A79E_1226

Genes: A79E_1274, A79E_1869, A79E_4798, A79E_0874, A79E_1226, A79E_0766, A79E_4786, A79E_2088, A79E_2618, A79E_3975, A79E_4863, A79E_2031, A79E_2714, A79E_4256, A79E_4949, A79E_3775, A79E_0760, A79E_0423, A79E_3448